One subsystem of Skeletal Muscle ['T1(81436)'] (ACabbia/tissueModels-distance), a genome-scale metabolic model of an organism or community that the file does not name: 15 reactions and 36 genes.
The model file names no subsystems; reactions are grouped by the subsystem or pathway that their identifiers have in BiGG, VMH, KEGG or MetaCyc, so a group may be only a fragment of its pathway.

1. acetate-CoA ligase (AMP-forming), EC 6.2.1.17
   ATP(4-) + coenzyme A(4-) + propionate => AMP(2-) + propionyl-CoA(4-) + diphosphate(3-)  (mitochondrion)
   Genes: HGNC:16091 or HGNC:24723

2. acetyl-CoA synthetase, EC 6.2.1.1
   acetate + ATP(4-) + coenzyme A(4-) => acetyl-CoA(4-) + AMP(2-) + diphosphate(3-)  (cytoplasm)
   Genes: HGNC:15814 or HGNC:21298

3. acetyl-CoA synthetase, EC 6.2.1.1
   acetate + ATP(4-) + coenzyme A(4-) => acetyl-CoA(4-) + AMP(2-) + diphosphate(3-)  (mitochondrion)
   Genes: HGNC:16091

4. acetol monooxygenase
   hydroxyacetone + H+ + NADPH(4-) + dioxygen => 2 H2O + methylglyoxal + NADP(3-)  (cytoplasm)
   Genes: HGNC:2631

5. alcohol dehydrogenase (L-lactaldehyde), EC 1.1.1.21, 1.1.1.6, 1.1.1.78
   (S)-lactaldehyde + NAD(1-) => H+ + methylglyoxal + NADH(2-)  (cytoplasm)
   Genes: HGNC:16354 or (HGNC:249 and HGNC:250) or (HGNC:249 and HGNC:251) or HGNC:249 or (HGNC:250 and HGNC:251) or HGNC:250 or HGNC:251 or HGNC:252 or HGNC:253 or HGNC:255 or HGNC:256 or HGNC:28697

6. D-Lactaldehyde:NAD+ oxidoreductase (glutathione-formylating)
   glutathionate(1-) + (R)-lactaldehyde + NAD(1-) <=> H+ + (R)-S-lactoylglutathionate(1-) + NADH(2-)  (cytoplasm)
   Genes: HGNC:253

7. aldose reductase (acetol)
   hydroxyacetone + H+ + NADPH(4-) => (S)-propane-1,2-diol + NADP(3-)  (cytoplasm)
   Genes: HGNC:380 or HGNC:381 or HGNC:389

8. glycine-cleavage complex (lipoamide), mitochondrial, EC 1.8.1, 1.8.1.4
   dihydrolipoamide + NAD(1-) <=> H+ + lipoamide + NADH(2-)  (mitochondrion)
   Genes: HGNC:2898 and HGNC:4208 and HGNC:4313 and HGNC:473

9. L-lactate dehydrogenase, EC 1.1.1.27
   (S)-lactate + NAD(1-) <=> H+ + NADH(2-) + pyruvate  (mitochondrion)
   Genes: HGNC:19708 or HGNC:6535 or HGNC:6541

10. pyruvate carboxylase, EC 6.4.1.1
   ATP(4-) + hydrogencarbonate + pyruvate => ADP(3-) + H+ + oxaloacetate(2-) + phosphate  (mitochondrion)
   Genes: HGNC:8636

11. lactaldehyde dehydrogenase, EC 1.2.1.23, 1.2.1.3
   H2O + (R)-lactaldehyde + NAD(1-) => 2 H+ + (R)-lactate + NADH(2-)  (cytoplasm)
   Genes: HGNC:15472 or HGNC:402 or HGNC:403 or HGNC:405 or HGNC:409 or HGNC:410 or HGNC:411 or HGNC:412 or HGNC:877

12. malic enzyme (NAD), mitochondrial, EC 1.1.1.38, 1.1.1.39
   (S)-malate(2-) + NAD(1-) => CO2 + NADH(2-) + pyruvate  (mitochondrion)
   Genes: HGNC:6984

13. malic enzyme (NADP), mitochondrial, EC 1.1.1.40
   (S)-malate(2-) + NADP(3-) => CO2 + NADPH(4-) + pyruvate  (mitochondrion)
   Genes: HGNC:6984 or HGNC:6985

14. methyglyoxylate synthase 2 (from g3p)
   glyceraldehyde 3-phosphate(2-) => methylglyoxal + phosphate  (cytoplasm)

15. Transport reaction
   dUMP(2-) [mitochondrion] => dUMP(2-) [cytoplasm]

Subsystem: Pyruvate metabolism